Path2Models BMID000000140764: Atrazine degradation
Organism: Thermosipho africanus (strain TCF52B)
2 reactions and 2 genes.
The model assigns no subsystems; reactions are grouped by the KEGG pathway of their KEGG reaction, so a group may be only a fragment of its pathway. Arrows are two-way because the pipeline did not curate directions.

- H2O + 4-amino-6-chloro-1,3,5-triazin-2-ol ⇌ 2 H(+) + ammelide + Cl(-) in the intracellular. 4-(ethylamino)-2-hydroxy-6-(isopropylamino)-1,3,5-triazine ethylaminohydrolase (EC 3.5.99.3), encoded by THA_25. KEGG R06966.
- H(+) + 4-ethylamino-6-isopropylamino-1,3,5-triazin-2-ol + H2O ⇌ N-isopropylammelide + ethylamine in the intracellular. 4-(Ethylamino)-2-hydroxy-6-(isopropylamino)-1,3,5-triazine ethylaminohydrolase (EC 3.5.99.3), encoded by THA_25 or MetaCyc_GJOH_27_MONOMER. KEGG R05559.

Genes: THA_25, MetaCyc_GJOH_27_MONOMER